One subsystem of AGORA 1.03 Roseomonas mucosa ATCC BAA-692, a genome-scale metabolic model of Roseomonas mucosa ATCC BAA-692: 9 reactions and 15 genes.

- CDPglucose → CDP-4-dehydro-6-deoxy-D-glucose + H2O in the cytosol. CDPglucose 4,6-hydro-lyase, encoded by g.242544.CDS.1768.
- N-acetylneuraminate + CTP → CMP-N-acetyl-beta-neuraminate(2-) + Diphosphate in the cytosol. CMP Sialic Acid Synthase, encoded by g.242544.CDS.907.
- D-Fructose 6-phosphate + L-glutamine → D-Glucosamine 6-phosphate + L-glutamate(1-) in the cytosol. Glutamine-Fructose-6-Phosphate Transaminase (EC 2.6.1.16), encoded by g.242544.CDS.2209.
- N-Acetyl-D-glucosamine 1-phosphate + H+ + UTP → Diphosphate + UDP-N-acetyl-alpha-D-glucosamine(2-) in the cytosol. UDP-N-Acetylglucosamine Diphosphorylase (EC 2.7.7.23), encoded by (g.242544.CDS.2599 and g.242544.CDS.2599) or g.242544.CDS.3388.
- UDP-N-acetyl-alpha-D-glucosamine(2-) ⇌ UDP-N-acetyl-D-mannosamine in the cytosol. UDP-N-acetylglucosamine 2-epimerase (EC 5.1.3.14), encoded by g.242544.CDS.781.
- H2O + UDP-N-acetyl-alpha-D-glucosamine(2-) ⇌ N-acetyl-D-mannosamine + H+ + UDP in the cytosol. UDP-N-acetyl-D-glucosamine 2-epimerase (Hydrolysis) (EC 3.2.1.183, 5.1.3.14, 5.1.3.7), encoded by g.242544.CDS.781.
- UDP-N-acetyl-alpha-D-glucosamine(2-) ⇌ UDP-N-acetyl-D-galactosamine(2-) in the cytosol. UDP-N-Acetylglucosamine 4-Epimerase (EC 5.1.3.2, 5.1.3.7), encoded by g.242544.CDS.1744 or g.242544.CDS.1879 or g.242544.CDS.2716 or g.242544.CDS.1189 or g.242544.CDS.1310 or g.242544.CDS.3076 or g.242544.CDS.1820.
- (R)-3-Hydroxytetradecanoyl-[acyl-carrier protein] + UDP-N-acetyl-alpha-D-glucosamine(2-) ⇌ acyl carrier protein + UDP-3-O-(3-hydroxytetradecanoyl)-N-acetylglucosamine in the cytosol. UDP-N-acetylglucosamine acyltransferase (EC 2.3.1.129), encoded by g.242544.CDS.848.
- Phosphoenolpyruvate + UDP-N-acetyl-alpha-D-glucosamine(2-) ⇌ phosphate + UDP-N-acetyl-3-O-(1-carboxyvinyl)-D-glucosamine in the cytosol. UDP-N-acetylglucosamine 1-carboxyvinyltransferase (EC 2.5.1.7), encoded by g.242544.CDS.3627.

Subsystem: Aminosugar metabolism